820.5511 (emmamglass/PATHGENN): Butanoate metabolism
Organism: Bacteroides uniformis
5 reactions and 5 genes.
The model file names no subsystems; reactions are grouped by the subsystem or pathway that their identifiers have in BiGG, VMH, KEGG or MetaCyc, so a group may be only a fragment of its pathway.
Gene identifiers with a prefix, such as bun:Bun01g_04700, appear to be sequence matches in KEGG and can belong to other species.

1. Atp:Butanoate 1-Phosphotransferase (rxn01236_c), EC 2.7.2.7
   Butyrate + ATP ⇌ Butanoylphosphate + ADP  (cytosol)
   Genes: bun:Bun01g_04700

2. Butanoyl-Coa:Phosphate Butanoyltransferase (rxn00871_c), EC 2.3.1.19
   Phosphate + Butyryl-CoA ⇌ Butanoylphosphate + CoA  (cytosol)
   Genes: bun:Bun01g_04710 or gem:GM21_1110

3. (E)-Glutaconate CoA-transferase (rxn15439_c), EC 2.8.3.12
   (S)-2-Hydroxyglutarate + Acetyl-CoA ⇌ 2-Hydroxyglutaryl-CoA + Acetate  (cytosol)
   Genes: acou:A5CBH24_21700

4. rxn02527 (rxn02527_c), EC 1.1.1.-
   Butanal + NADH + H+ ⇌ n-Butanol + NAD  (cytosol)
   Genes: gtl:EP073_02575

5. ENZRXN-201-RXN (rxn19673_c), EC 1.1.1.-
   NADPH + H+ + Butanal ⇌ NADP + n-Butanol  (cytosol)
   Genes: gtl:EP073_02575